One subsystem of GCA_001314995.1 (dienerlab/2026_strain_course), a genome-scale metabolic model of an organism or community that the file does not name: 4 reactions and 3 genes.

reaction | equation | compartment | EC | gene rule | PMID
L-Glutamine amidohydrolase | H2O + L-Glutamine => L-Glutamate + NH3 | cytosol | 3.5.1.38, 3.5.1.1 | CP012938_1_1389 or CP012938_1_2343 | -
L-Asparagine amidohydrolase | H2O + L-Asparagine => NH3 + L-Aspartate | cytosol | 3.5.1.38, 3.5.1.1 | CP012938_1_1389 or CP012938_1_2343 | -
L-Aspartate ammonia-lyase | L-Aspartate => NH3 + Fumarate | cytosol | 4.3.1.1 | CP012938_1_1389 or CP012938_1_2343 or CP012938_1_2768 | -
D-Glutamine amidohydrolase | H2O + D-Glutamine => NH3 + D-Glutamate | cytosol | 3.5.1.38, 3.5.1.1 | CP012938_1_1389 or CP012938_1_2343 | -

Subsystem: L-asparagine degradation I